Arginine and proline metabolism in Escherichia coli KTE116
Subsystem of AGORA2 Escherichia coli KTE116, a genome-scale metabolic model of Escherichia coli KTE116, version 2.01. It holds 46 reactions and 68 genes.

1. 1-Pyrroline-4-hydroxy-2-carboxylate aminohydrolase (decyclizing), EC 3.5.4.22
   1-Pyrroline-4-hydroxy-2-carboxylate + H2O + H+ <-> 2,5-Dioxopentanoate + Ammonium  (cytosol)
   Genes: A1Y3_RS18975
   MetaNetX MNXR93752

2. 5-deoxyadenosine nuclosidase
   5-Deoxyadenosine + H2O -> 5-deoxyribose + Adenine  (cytosol)

3. Trans-aconitate methyltransferase, EC 2.1.1.144
   trans-Aconitate + S-Adenosyl-L-methionine -> E-3-carboxy-2-pentenedioate 6-methyl ester + S-Adenosyl-L-homocysteine  (cytosol)
   Genes: A1Y3_RS12790 or WP_001286583.1
   MetaNetX MNXR441

4. S-Adenosyl-L-methionine:[myelin-basic-protein]-arginine N-omega methyltransferase
   S-Adenosyl-L-methionine + [Myeline basic protein] L-arginine <-> S-Adenosyl-L-homocysteine + H+ + [Myeline basic protein] N(omega)-methyl-L-arginine  (cytosol)
   Genes: WP_000096036.1

5. acetylornithine transaminase, EC 2.6.1.11
   N(2)-acetyl-L-ornithine + 2-Oxoglutarate <-> 2-acetamido-5-oxopentanoate + L-glutamate  (cytosol)
   Genes: 1182708.3.280_7.peg
   MetaNetX MNXR30610

6. glutamate 5-kinase, EC 2.7.2.11
   ATP + L-glutamate -> ADP + L-Glutamate 5-phosphate  (cytosol)
   Genes: 1182708.3.1100.peg
   MetaNetX MNXR32778

7. Glutamate-5-semialdehyde dehydrogenase, reversible, EC 1.2.1.41
   L-Glutamate 5-phosphate + H+ + NADPH <-> L-Glutamate 5-semialdehyde + NADP+ + phosphate  (cytosol)
   Genes: 1182708.3.1101.peg
   MetaNetX MNXR2454

8. ornithine transacetylase, EC 2.3.1.35
   N(2)-acetyl-L-ornithine + L-glutamate <-> N-acetyl-L-glutamate(2-) + Ornithine  (cytosol)
   Genes: 1182708.3.279_17.peg
   MetaNetX MNXR32051

9. acetylglutamate kinase, EC 2.7.2.8
   N-acetyl-L-glutamate(2-) + ATP -> N-acetyl-L-gamma-glutamyl phosphate(3-) + ADP  (cytosol)
   Genes: (WP_001309895.1 or A1Y3_RS23505) or (WP_001309895.1 or A1Y3_RS23505)
   MetaNetX MNXR382

10. L-Arginine:glycine amidinotransferase
   4-Aminobutanoate + L-arginine <-> 4-Guanidinobutanoate + Ornithine  (cytosol)
   Genes: A1Y3_RS16480 or A1Y3_RS23565 or A1Y3_RS07995 or A1Y3_RS21110

11. 4-Guanidinobutanoate amidinohydrolase
   4-Guanidinobutanoate + H2O <-> 4-Aminobutanoate + Urea  (cytosol)
   Genes: A1Y3_RS19320 or WP_001309292.1

12. Adenosylmethionine Decarboxylase, EC 4.1.1.50
   S-Adenosyl-L-methionine + H+ -> S-Adenosylmethioninamine + CO2  (cytosol)
   Genes: A1Y3_RS20580
   Rhea 15984; KEGG R00178; MetaNetX MNXR95455

13. allophanate hydrolase, EC 3.5.1.54
   Allophanate + H2O + 3 H+ -> 2 CO2 + 2 Ammonium  (cytosol)
   Genes: A1Y3_RS17350 and A1Y3_RS17355
   MetaNetX MNXR81667

14. amidase, EC 3.5.1.4
   4-Guanidinobutanamide + H2O -> 4-Guanidinobutanoate + Ammonium  (cytosol)
   Genes: A1Y3_RS19970
   MetaNetX MNXR81677

15. amidase, EC 3.5.1.4
   H2O + 2-Phenylacetamide -> Ammonium + phenylacetate  (cytosol)
   Genes: A1Y3_RS19970
   MetaNetX MNXR81678

16. amidase, EC 3.5.1.4
   Acetamide + H2O -> Acetate + Ammonium  (cytosol)
   Genes: A1Y3_RS19970
   MetaNetX MNXR81680

17. amidase, EC 3.5.1.4
   Acrylamide + H2O -> acrylate + Ammonium  (cytosol)
   Genes: A1Y3_RS19970
   MetaNetX MNXR81681

18. arginine decarboxylase, EC 4.1.1.19
   L-arginine + H+ -> agmatinium(2+) + CO2  (cytosol)
   Genes: A1Y3_RS22705 or A1Y3_RS05080 or (WP_000978649.1 or WP_001295380.1)
   MetaNetX MNXR778

19. agmatinase, EC 3.5.3.11
   agmatinium(2+) + H2O -> Putrescine + Urea  (cytosol)
   Genes: WP_000105566.1 or A1Y3_RS05090
   MetaNetX MNXR558

20. Spermidine:putrescine 4-aminobutyltransferase
   Putrescine + Spermidine <-> trimethylenediaminium + Homospermidine  (cytosol)
   Genes: A1Y3_RS23610 or WP_001309892.1

21. Putrescine:putrescine 4-aminobutyltransferase (ammonia-forming)
   2 Putrescine <-> Homospermidine + Ammonium  (cytosol)
   Genes: WP_001309892.1 or A1Y3_RS23610

22. Putrescine Transaminase, EC 2.6.1.29
   2-Oxoglutarate + Putrescine -> 4-Aminobutanal + L-glutamate  (cytosol)
   Genes: WP_001301395.1 or A1Y3_RS04080
   MetaNetX MNXR32288

23. Arginine racemase
   L-arginine <-> D-arginine  (cytosol)
   Genes: A1Y3_RS08465 or A1Y3_RS00095

24. Arginine succinyltransferase, EC 2.3.1.109
   L-arginine + Succinyl-CoA -> CoA + H+ + N2-Succinyl-L-arginine  (cytosol)
   Genes: A1Y3_RS11580 or WP_000989429.1
   MetaNetX MNXR879

25. Succinylarginine dihydrolase, EC 2.6.1.69
   2 H2O + 2 H+ + N2-Succinyl-L-arginine -> CO2 + 2 Ammonium + N2-Succinyl-L-ornithine  (cytosol)
   Genes: A1Y3_RS11590 or WP_000994992.1
   MetaNetX MNXR84149

26. Succinylornithine transaminase, EC 2.6.1.81
   2-Oxoglutarate + N2-Succinyl-L-ornithine -> L-glutamate + N2-Succinyl-L-glutamate 5-semialdehyde  (cytosol)
   Genes: A1Y3_RS11575
   MetaNetX MNXR32423

27. Succinylglutamic semialdehyde dehydrogenase, EC 1.2.1.71
   H2O + NAD+ + N2-Succinyl-L-glutamate 5-semialdehyde -> 2 H+ + NADH + N2-Succinyl-L-glutamate  (cytosol)
   Genes: A1Y3_RS11585
   MetaNetX MNXR4831

28. Succinylglutamate desuccinylase, EC 3.5.1.96
   H2O + N2-Succinyl-L-glutamate -> L-glutamate + Succinate  (cytosol)
   Genes: (A1Y3_RS11595 or WP_000368473.1) or (A1Y3_RS11595 or WP_000368473.1)
   MetaNetX MNXR32394

29. Carbamate kinase
   ATP + CO2 + Ammonium -> ADP + Carbamoyl phosphate + 2 H+  (cytosol)
   Genes: A1Y3_RS18440 or WP_000855391.1 or A1Y3_RS19400 or WP_000661629.1

30. N-acetylornithine carbamoyltransferase, EC 2.1.3.9
   N(2)-acetyl-L-ornithine + Carbamoyl phosphate -> N-Acetyl-L-citrulline + phosphate  (cytosol)
   Genes: A1Y3_RS07990 or WP_000098614.1 or A1Y3_RS05105 or WP_000087308.1
   MetaNetX MNXR8742

31. Creatinine iminohydrolase
   creatinine + H2O + H+ <-> N-Methylhydantoin + Ammonium  (cytosol)
   Genes: WP_001176295.1 or A1Y3_RS13765

32. L-Erythro-4-Hydroxyglutamate:2-Oxoglutarate Aminotransferase, EC 2.6.1.1
   2-Oxoglutarate + erythro-4-hydroxy-L-glutamate(1-) -> 4-hydroxy-2-oxoglutarate(2-) + L-glutamate  (cytosol)
   Genes: WP_000462687.1 or A1Y3_RS15940
   MetaNetX MNXR33771

33. 2-dehydro-3-deoxy-phosphogluconate aldolase, EC 4.1.2.14
   4-hydroxy-2-oxoglutarate(2-) <-> glyoxylate + Pyruvate  (cytosol)
   Genes: (A1Y3_RS11070 and A1Y3_RS11070) or A1Y3_RS11070
   MetaNetX MNXR1487

34. gamma-glutamyl-gamma aminobutyric acid dehydrogenase, EC 1.2.1.-
   gamma-glutamyl-gamma-butyraldehyde + H2O + NADP+ <-> gamma-glutamyl-gamma aminobutyric acid + 2 H+ + NADPH  (cytosol)
   Genes: A1Y3_RS13645 or (A1Y3_RS02400 or WP_001289182.1 or WP_000799946.1)
   MetaNetX MNXR2598

35. Gamma-glutamyl-gamma aminobutyric acid dehydrogenase, NAD, EC 1.2.1.-
   gamma-glutamyl-gamma-butyraldehyde + H2O + NAD+ <-> gamma-glutamyl-gamma aminobutyric acid + 2 H+ + NADH  (cytosol)
   Genes: A1Y3_RS13645 or (A1Y3_RS02400 or WP_000799946.1 or WP_001289182.1)
   MetaNetX MNXR85589

36. methylthioadenosine nucleosidase, EC 3.2.2.16
   5-Methylthioadenosine + H2O -> 5-Methylthio-D-ribose + Adenine  (cytosol)
   Genes: A1Y3_RS20385 and A1Y3_RS20385
   MetaNetX MNXR3638

37. 5-methylthioribose kinase, EC 2.7.1.100
   5-Methylthio-D-ribose + ATP -> 5-Methylthio-5-deoxy-D-ribose 1-phosphate + ADP + H+  (cytosol)
   Genes: A1Y3_RS21780 or WP_000132327.1
   MetaNetX MNXR3651

38. 5-Methylthioribose-1-Phosphate Isomerase, EC 5.3.1.23
   5-Methylthio-5-deoxy-D-ribose 1-phosphate <-> 5-Methylthio-5-deoxy-D-ribulose 1-phosphate  (cytosol)
   Genes: WP_001022014.1 or A1Y3_RS21775
   Rhea 19992; KEGG R04420; MetaNetX MNXR101759

39. L-ProlineNADP+ 5-oxidoreductase, EC 1.5.1.2
   NADP+ + L-proline <-> 1-Pyrroline-5-carboxylate + 2 H+ + NADPH  (cytosol)
   Genes: WP_001304841.1 or A1Y3_RS19115
   MetaNetX MNXR7299

40. L-ProlineNAD+ 5-Oxidoreductase, EC 1.5.1.2, 1.5.99.8
   NAD+ + L-proline -> 1-Pyrroline-5-carboxylate + 2 H+ + NADH  (cytosol)
   Genes: A1Y3_RS19115 or WP_001304841.1
   Rhea 14108; KEGG R01248; MetaNetX MNXR102303

41. Proline Dehydrogenase, EC 1.5.-.-, 1.5.99.8
   FAD + L-proline -> 1-Pyrroline-5-carboxylate + FADH2 + H+  (cytosol)
   Genes: A1Y3_RS15565
   KEGG R10507; MetaNetX MNXR103187

42. Proline dehydrogenase (trans-4-Hydroxy-L-proline), EC 1.5.99.8
   trans-4-hydroxy-L-proline + FAD <-> L-1-Pyrroline-3-hydroxy-5-carboxylate + FADH2 + H+  (cytosol)
   Genes: A1Y3_RS15565
   MetaNetX MNXR85051

43. Glutathionylspermidine amidase, EC 3.5.1.78
   Glutathionylspermidine + H2O -> Reduced glutathione + Spermidine  (cytosol)
   Genes: A1Y3_RS04475
   MetaNetX MNXR2822

44. Glutathionylspermidine synthetase, EC 6.3.1.8
   ATP + Reduced glutathione + Spermidine -> ADP + Glutathionylspermidine + H+ + phosphate  (cytosol)
   Genes: A1Y3_RS04475
   MetaNetX MNXR2823

45. Spermidine acetyltransferase, EC 2.3.1.57
   Acetyl-CoA + Spermidine -> N(1)-acetylspermidinium(2+) + CoA + H+  (cytosol)
   Genes: WP_001138584.1 or A1Y3_RS12400
   MetaNetX MNXR104491

46. Spermidine acetyltransferase (N8), EC 2.3.1.57, 2.6.1.29
   Acetyl-CoA + Spermidine -> CoA + H+ + N(8)-acetylspermidinium(2+)  (cytosol)
   Genes: A1Y3_RS12400 or WP_001138584.1
   MetaNetX MNXR104492